One subsystem of Lactobacillus iners LactinV 01V1-a (Tjmoutinho/Lactobacillus), a genome-scale metabolic model of Lactobacillus iners: 3 reactions and 3 genes.
The model file names no subsystems; reactions are grouped by the subsystem or pathway that their identifiers have in BiGG, VMH, KEGG or MetaCyc, so a group may be only a fragment of its pathway.

1. ATP:thiamine diphosphotransferase, EC 2.7.6.2
   ATP + Thiamin ⇌ AMP + TPP + H+  (cytosol)
   Genes: 879297_._3_._peg_._352

2. ATP:thiamin-phosphate phosphotransferase, EC 2.7.4.16
   ATP + H+ + Thiamine phosphate ⇌ ADP + TPP  (cytosol)
   Genes: 879297_._3_._peg_._145

3. Thiamin hydrolase, EC 3.5.99.2
   H2O + Thiamin → H+ + Toxopyrimidine + 4-Methyl-5--2-hydroxyethyl-thiazole  (cytosol)
   Genes: 879297_._3_._peg_._484

Subsystem: Thiamine metabolism